bin10.mdl (vicru93/Community-scale-metabolic-modelling-in-AD): Cysteine and methionine metabolism
Organism: an organism or community that the file does not name
20 reactions and 41 genes.
The model file names no subsystems; reactions are grouped by the subsystem or pathway that their identifiers have in BiGG, VMH, KEGG or MetaCyc, so a group may be only a fragment of its pathway.

reaction | equation | compartment | EC | gene rule | PMID
acetyl-CoA:L-serine O-acetyltransferase | Acetyl-CoA + L-Serine => CoA + O-Acetyl-L-serine | cytosol | 2.3.1.30 | g_Roseburia_Cs_.CDS.2823 and g_Roseburia_Cs_.CDS.2184_mRNA and g_Roseburia_Cs_.CDS.2823_mRNA and g_Roseburia_Cs_.CDS.2184 | -
O3-acetyl-L-serine:hydrogen-sulfide 2-amino-2-carboxyethyltransferase | H2S + O-Acetyl-L-serine => Acetate + L-Cysteine | cytosol | 2.5.1.65, 2.5.1.47 | g_Roseburia_Cs_.CDS.2011_mRNA and g_Roseburia_Cs_.CDS.2754 and g_Roseburia_Cs_.CDS.966_mRNA and g_Roseburia_Cs_.CDS.966 and g_Roseburia_Cs_.CDS.2754_mRNA and g_Roseburia_Cs_.CDS.2011 | -
O-Acetyl-L-homoserine succinate-lyase (adding cysteine) | L-Cysteine + O-Acetyl-L-homoserine <=> Acetate + H+ + Cystathionine | cytosol | 2.5.1.48 | g_Roseburia_Cs_.CDS.1030_mRNA and g_Roseburia_Cs_.CDS.1030 | -
L-Cysteine hydrogen-sulfide-lyase (deaminating; pyruvate-forming) | H2O + L-Cysteine => NH3 + Pyruvate + H+ + H2S | cytosol | 4.4.1.28, 4.1.99.1, 4.4.1.8, 4.4.1.1 | g_Roseburia_Cs_.CDS.2604_mRNA and g_Roseburia_Cs_.CDS.2604 | -
O4-succinyl-L-homoserine:hydrogen sulfide S-(3-amino-3-carboxypropyl)transferase | H2S + O-Succinyl-L-homoserine => Succinate + Homocysteine | cytosol | 2.5.1.-, 2.5.1.48 | (g_Roseburia_Cs_.CDS.1030_mRNA and g_Roseburia_Cs_.CDS.1030) or (g_Roseburia_Cs_.CDS.2201 and g_Roseburia_Cs_.CDS.1224 and g_Roseburia_Cs_.CDS.1523) | -
5-Methyltetrahydrofolate:L-homocysteine S-methyltransferase | Homocysteine + 5-Methyltetrahydrofolate <=> L-Methionine + Tetrahydrofolate | cytosol | 2.1.1.13 | g_Roseburia_Cs_.CDS.1974_mRNA and g_Roseburia_Cs_.CDS.1974 and g_Roseburia_Cs_.CDS.1109_mRNA and g_Roseburia_Cs_.CDS.1109 | -
ATP:L-methionine S-adenosyltransferase | H2O + ATP + L-Methionine => Phosphate + PPi + S-Adenosyl-L-methionine + H+ | cytosol | 2.5.1.6 | g_Roseburia_Cs_.CDS.1493 and g_Roseburia_Cs_.CDS.2041 and g_Roseburia_Cs_.CDS.1493_mRNA and g_Roseburia_Cs_.CDS.2041_mRNA | -
S-adenosyl-L-methionine carboxy-lyase [(5-deoxy-5-adenosyl)(3-aminopropyl)methylsulfonium-forming] | S-Adenosyl-L-methionine + H+ => CO2 + S-Adenosylmethioninamine | cytosol | 4.1.1.50 | g_Roseburia_Cs_.CDS.45 | -
S-Adenosylmethioninamine:putrescine 3-aminopropyltransferase | Putrescine + S-Adenosylmethioninamine => H+ + 5-Methylthioadenosine + Spermidine | cytosol | 2.5.1.16 | g_Roseburia_Cs_.CDS.2392_mRNA and g_Roseburia_Cs_.CDS.2392 | -
Methylthioadenosine methylthioribohydrolase | H2O + 5-Methylthioadenosine <=> Adenine + 5-Methylthio-D-ribose | cytosol | 3.2.2.9, 3.2.2.16 | g_Roseburia_Cs_.CDS.756 | -
S-Adenosyl-L-homocysteine homocysteinylribohydrolase | H2O + S-Adenosyl-homocysteine <=> Adenine + S-Ribosylhomocysteine | cytosol | 3.2.2.9 | g_Roseburia_Cs_.CDS.756 | -
S-(5-deoxy-D-ribos-5-yl)-L-homocysteine homocysteine-lyase[(4S)-4,5-dihydroxypentan-2,3-dione-forming] | S-Ribosylhomocysteine => Homocysteine + N-(3-Oxododecanoyl)homoserine lactone | cytosol | 4.4.1.21 | g_Roseburia_Cs_.CDS.1978 | -
O-acetyl-L-homoserine:hydrogen sulfide S-(3-amino-3-carboxypropyl)transferase | H2S + O-Acetyl-L-homoserine => Acetate + Homocysteine | cytosol | 2.5.1.49, 4.2.99.10 | g_Roseburia_Cs_.CDS.2201 and g_Roseburia_Cs_.CDS.1224 and g_Roseburia_Cs_.CDS.1523 | -
L-Cysteine:2-oxoglutarate aminotransferase | 2-Oxoglutarate + L-Cysteine <=> L-Glutamate + Mercaptopyruvate | cytosol | 2.6.1.1, 2.6.1.3 | g_Roseburia_Cs_.CDS.2515 and g_Roseburia_Cs_.CDS.2349_mRNA and g_Roseburia_Cs_.CDS.2349 and g_Roseburia_Cs_.CDS.2810_mRNA and g_Roseburia_Cs_.CDS.1178_mRNA and g_Roseburia_Cs_.CDS.1880 and g_Roseburia_Cs_.CDS.2399 and g_Roseburia_Cs_.CDS.2810 and g_Roseburia_Cs_.CDS.1178 | -
L-Cysteate:2-oxoglutarate aminotransferase | 2-Oxoglutarate + L-Cysteate <=> L-Glutamate + 3-Sulfopyruvate | cytosol | 2.6.1.1 | g_Roseburia_Cs_.CDS.2515 and g_Roseburia_Cs_.CDS.2349_mRNA and g_Roseburia_Cs_.CDS.2349 and g_Roseburia_Cs_.CDS.2810_mRNA and g_Roseburia_Cs_.CDS.1178_mRNA and g_Roseburia_Cs_.CDS.1880 and g_Roseburia_Cs_.CDS.2399 and g_Roseburia_Cs_.CDS.2810 and g_Roseburia_Cs_.CDS.1178 | -
O-Succinyl-L-homoserine succinate-lyase (adding cysteine) | L-Cysteine + O-Succinyl-L-homoserine => Succinate + H+ + (2R)-2-azaniumyl-4-{[(2R)-2-azaniumyl-2-carboxylatoethyl]sulfanyl}butanoate | cytosol | 4.2.99.9, 2.5.1.48 | (g_Roseburia_Cs_.CDS.1030_mRNA and g_Roseburia_Cs_.CDS.1030) or (g_Roseburia_Cs_.CDS.2201 and g_Roseburia_Cs_.CDS.1224 and g_Roseburia_Cs_.CDS.1523) | -
RXN-721 | L-Cysteine + O-Acetyl-L-homoserine => Acetate + H+ + (2R)-2-azaniumyl-4-{[(2R)-2-azaniumyl-2-carboxylatoethyl]sulfanyl}butanoate | cytosol | - | g_Roseburia_Cs_.CDS.1030_mRNA and g_Roseburia_Cs_.CDS.1030 | -
O-acetyl-L-homoserine acetate-lyase (L-homocysteine forming) | H2S2O3 + O-Acetyl-L-homoserine + trdrd => Acetate + H+ + Sulfite + Homocysteine + trdox | cytosol | - | g_Roseburia_Cs_.CDS.2201 and g_Roseburia_Cs_.CDS.1224 and g_Roseburia_Cs_.CDS.1523 | -
Succinyl-CoA:L-homoserine O-succinyltransferase | Succinyl-CoA + L-Homoserine => CoA + O-Succinyl-L-homoserine | cytosol | 2.3.1.46 | g_Roseburia_Cs_.CDS.237_mRNA and g_Roseburia_Cs_.CDS.237 | -
O-Succinyl-L-homoserine succinate-lyase (deaminating; 2-oxobutanoate-forming) | H2O + O-Succinyl-L-homoserine => NH3 + Succinate + H+ + 2-Oxobutyrate | cytosol | 4.3.1.-, 2.5.1.48 | g_Roseburia_Cs_.CDS.1030_mRNA and g_Roseburia_Cs_.CDS.1030 | -

Genes: g_Roseburia_Cs_.CDS.2823, g_Roseburia_Cs_.CDS.2184_mRNA, g_Roseburia_Cs_.CDS.2823_mRNA, g_Roseburia_Cs_.CDS.2184, g_Roseburia_Cs_.CDS.756, g_Roseburia_Cs_.CDS.2011_mRNA, g_Roseburia_Cs_.CDS.2754, g_Roseburia_Cs_.CDS.966_mRNA, g_Roseburia_Cs_.CDS.966, g_Roseburia_Cs_.CDS.2754_mRNA, g_Roseburia_Cs_.CDS.2011, g_Roseburia_Cs_.CDS.1030_mRNA, g_Roseburia_Cs_.CDS.1030, g_Roseburia_Cs_.CDS.2201, g_Roseburia_Cs_.CDS.1224, g_Roseburia_Cs_.CDS.1523, g_Roseburia_Cs_.CDS.2604_mRNA, g_Roseburia_Cs_.CDS.2604, g_Roseburia_Cs_.CDS.1493, g_Roseburia_Cs_.CDS.2041, g_Roseburia_Cs_.CDS.1493_mRNA, g_Roseburia_Cs_.CDS.2041_mRNA, g_Roseburia_Cs_.CDS.2515, g_Roseburia_Cs_.CDS.2349_mRNA, g_Roseburia_Cs_.CDS.2349, g_Roseburia_Cs_.CDS.2810_mRNA, g_Roseburia_Cs_.CDS.1178_mRNA, g_Roseburia_Cs_.CDS.1880, g_Roseburia_Cs_.CDS.2399, g_Roseburia_Cs_.CDS.2810, g_Roseburia_Cs_.CDS.1178, g_Roseburia_Cs_.CDS.1974_mRNA, g_Roseburia_Cs_.CDS.1974, g_Roseburia_Cs_.CDS.1109_mRNA, g_Roseburia_Cs_.CDS.1109, g_Roseburia_Cs_.CDS.2392_mRNA, g_Roseburia_Cs_.CDS.2392, g_Roseburia_Cs_.CDS.237_mRNA, g_Roseburia_Cs_.CDS.237, g_Roseburia_Cs_.CDS.45, g_Roseburia_Cs_.CDS.1978